# Degradation of flavonoids - Streptococcus suis SS12 (serotype 1/2)
KEGG pathway suo00946
Organism: Streptococcus suis SS12 (serotype 1/2) (Prokaryotes > Bacteria > Bacilli > Streptococcus)
Projected from a reference pathway through KEGG orthologs, so not all of it need apply to this organism.
Class: Metabolism > Biosynthesis of other secondary metabolites

Reactions
Daidzin => Daidzein. Daidzin + H2O <=> Daidzein + beta-D-Glucose (R13051, EC 3.2.1.21). Catalysed by beta-glucosidase: SSU12_2066, SSU12_2064.
Genistin => Genistein. Genistin + H2O <=> Genistein + beta-D-Glucose (R13052, EC 3.2.1.21). Catalysed by beta-glucosidase: SSU12_2066, SSU12_2064.
Isoquercitrin => Quercetin. Isoquercitrin + H2O <=> Quercetin + beta-D-Glucose (R13065, EC 3.2.1.21). Catalysed by beta-glucosidase: SSU12_2066, SSU12_2064.
Naringenin 7-O-beta-D-glucoside => Naringenin. Naringenin 7-O-beta-D-glucoside + H2O <=> Naringenin + beta-D-Glucose (R13081, EC 3.2.1.21). Catalysed by beta-glucosidase: SSU12_2066, SSU12_2064.
